NAD/NADP-NADH/NADPH cytosolic interconversion (yeast) in an organism or community that the file does not name
Subsystem of output_orthofinder_from_LF82 (PaulineGHG/aucomana), a genome-scale metabolic model of an organism or community that the file does not name. It holds 4 reactions and 4 genes.

reaction | equation | compartment | EC | gene rule | PMID
GLU6PDEHYDROG-RXN: glucose-6-phosphate 1-dehydrogenase | D-glucopyranose 6-phosphate + NADP+ → 6-phospho D-glucono-1,5-lactone + NADPH + H+ | cytosol | - | ECIAI1_1925 | -
ISOCITDEH-RXN: Isocitrate dehydrogenase [NadP] | D-threo-isocitrate + NADP+ ⇌ 2-oxoglutarate + CO2 + NADPH | cytosol | - | ECIAI1_1174 | -
NAD-KIN-RXN: inorganic polyphosphate/ATP-Nad kinase | NAD+ + ATP → H+ + NADP+ + ADP | cytosol | - | ECIAI1_2736 | -
RXN0-3962: aldehyde dehydrogenase B | acetaldehyde + NADP+ + H2O → acetate + NADPH + 2 H+ | cytosol | - | ECIAI1_3756 | -